One subsystem of Microcystis_aeruginosa_SPC_777_net_KBase_model (jackmeersman/ComputationalBiologyResearch), a genome-scale metabolic model of Microcystis aeruginosa: 4 reactions and 5 genes.
The model file names no subsystems; reactions are grouped by the subsystem or pathway that their identifiers have in BiGG, VMH, KEGG or MetaCyc, so a group may be only a fragment of its pathway.

1. ATP:acetate phosphotransferase, EC 2.7.2.1, 2.7.2.15
   ATP + Acetate <-> ADP + Acetylphosphate  (cytosol_0)
   Genes: kb|g.32213.CDS.70

2. acetyl CoA phosphate acetyltransferase, EC 2.3.1.8
   Phosphate + Acetyl-CoA <-> CoA + Acetylphosphate  (cytosol_0)
   Genes: kb|g.32213.CDS.5707

3. L-arginine:taurine amidinotransferase, EC 2.1.4.1
   L-Arginine + Taurine <-> Ornithine + Taurocyamine  (cytosol_0)
   Genes: kb|g.32213.CDS.3928 or kb|g.32213.CDS.4923

4. Taurine, 2-oxoglutarate:O2 oxidoreductase (sulfite-forming), EC 1.14.11.17
   O2 + 2-Oxoglutarate + Taurine -> CO2 + Succinate + Sulfite + Aminoacetaldehyde  (cytosol_0)
   Genes: kb|g.32213.CDS.2040

Genes: kb|g.32213.CDS.70, kb|g.32213.CDS.3928, kb|g.32213.CDS.4923, kb|g.32213.CDS.5707, kb|g.32213.CDS.2040

Subsystem: Taurine and hypotaurine metabolism